Pathway: Biosynthesis of cofactors - Rhodococcus erythropolis BG43 (part 2 of 2)
KEGG pathway reb01240
Organism: Rhodococcus erythropolis BG43 (Prokaryotes > Bacteria > Actinomycetota > Rhodococcus)
The steps and any description are KEGG's general ones. This genome's genes are matched to them by orthology.
Only part of this genome's gene assignments is listed here.

Menaquinone biosynthesis, chorismate (+ polyprenyl-PP) => menaquinol (module M00116, partly present):
Step 5: 2-Succinylbenzoate => 2-Succinylbenzoyl-CoA. ATP + 2-Succinylbenzoate + CoA <=> AMP + Diphosphate + 2-Succinylbenzoyl-CoA (R04030, EC 6.2.1.26). Catalysed by o-succinylbenzoate---CoA ligase: XU06_08295.
Step 6: 2-Succinylbenzoyl-CoA => 1,4-Dihydroxy-2-naphthoyl-CoA. 2-Succinylbenzoyl-CoA <=> 1,4-Dihydroxy-2-naphthoyl-CoA + H2O (R07263, EC 4.1.3.36). Catalysed by naphthoate synthase: XU06_08350.
Step 7: 1,4-Dihydroxy-2-naphthoyl-CoA => 1,4-Dihydroxy-2-naphthoate. 1,4-Dihydroxy-2-naphthoyl-CoA + H2O <=> 1,4-Dihydroxy-2-naphthoate + CoA (R07262, EC 3.1.2.28). Catalysed by 1,4-dihydroxy-2-naphthoyl-CoA hydrolase: XU06_14485.
Step 8: 1,4-Dihydroxy-2-naphthoate + all-trans-Polyprenyl diphosphate => Demethylmenaquinol. all-trans-Polyprenyl diphosphate + 1,4-Dihydroxy-2-naphthoate <=> Demethylmenaquinol + Diphosphate + CO2 (R10757, EC 2.5.1.74). Catalysed by 1,4-dihydroxy-2-naphthoate polyprenyltransferase: XU06_08270.
Step 9: Demethylmenaquinol => Menaquinol. Demethylmenaquinol + S-Adenosyl-L-methionine <=> Menaquinol + S-Adenosyl-L-homocysteine (R09736, EC 2.1.1.163). Catalysed by demethylmenaquinone methyltransferase / 2-methoxy-6-polyprenyl-1,4-benzoquinol methylase: XU06_08395.

NAD biosynthesis, tryptophan => quinolinate => NAD (module M00912, partly present):
Step 1: L-Tryptophan => L-Formylkynurenine. L-Tryptophan + Oxygen <=> L-Formylkynurenine (R00678, EC 1.13.11.11). Catalysed by tryptophan 2,3-dioxygenase: XU06_04705.
Step 2: L-Formylkynurenine => L-Kynurenine. L-Formylkynurenine + H2O <=> Formate + L-Kynurenine (R01959, EC 3.5.1.9). Catalysed by arylformamidase: XU06_26310.
Step 3: L-Kynurenine => 3-Hydroxy-L-kynurenine. Reaction R01960.
Step 4: 3-Hydroxy-L-kynurenine => 3-Hydroxyanthranilate. 3-Hydroxy-L-kynurenine + H2O <=> 3-Hydroxyanthranilate + L-Alanine (R02668, EC 3.7.1.3). Catalysed by kynureninase: XU06_26305.
Step 5: 3-Hydroxyanthranilate => 2-Amino-3-carboxymuconate semialdehyde. 3-Hydroxyanthranilate + Oxygen <=> 2-Amino-3-carboxymuconate semialdehyde (R02665, EC 1.13.11.6). Catalysed by 3-hydroxyanthranilate 3,4-dioxygenase: XU06_02475.
Step 6: 2-Amino-3-carboxymuconate semialdehyde => Quinolinate. Quinolinate + H2O <=> 2-Amino-3-carboxymuconate semialdehyde (R04293). Non-enzymatic.
Step 7: Quinolinate => Nicotinate D-ribonucleotide. Reaction R03348 (XU06_16125), as in step 3 of module M00115.
Step 8: Nicotinate D-ribonucleotide => Deamino-NAD+. Reaction R03005 (XU06_17635), as in step 4 of module M00115.
Step 9: Deamino-NAD+ => NAD+. Reaction R00189 (XU06_11185), as in step 5 of module M00115.

De novo pyrimidine biosynthesis, glutamine (+ PRPP) => UMP (module M00051, partly present):
Step 1: L-Glutamine => Carbamoyl phosphate. 2 ATP + L-Glutamine + HCO3- + H2O <=> 2 ADP + Orthophosphate + L-Glutamate + Carbamoyl phosphate (R00575, EC 6.3.5.5). Catalysed by carbamoyl-phosphate synthase large subunit: carB (XU06_13955); carbamoyl-phosphate synthase small subunit: XU06_13950.
Step 2: Carbamoyl phosphate => N-Carbamoyl-L-aspartate. Carbamoyl phosphate + L-Aspartate <=> Orthophosphate + N-Carbamoyl-L-aspartate (R01397, EC 2.1.3.2). Catalysed by aspartate carbamoyltransferase catalytic subunit: XU06_13935.
Step 3: N-Carbamoyl-L-aspartate => (S)-Dihydroorotate. (S)-Dihydroorotate + H2O <=> N-Carbamoyl-L-aspartate (R01993, EC 3.5.2.3). Catalysed by dihydroorotase: pyrC (XU06_13940).
Step 4: (S)-Dihydroorotate => Orotate. (S)-Dihydroorotate + Quinone <=> Orotate + Hydroquinone (R01868, EC 1.3.5.2). Catalysed by dihydroorotate dehydrogenase: XU06_14990.
Step 5: Orotate + 5-Phospho-alpha-D-ribose 1-diphosphate => Orotidine 5'-phosphate. Orotidine 5'-phosphate + Diphosphate <=> Orotate + 5-Phospho-alpha-D-ribose 1-diphosphate (R01870, EC 2.4.2.10). Catalysed by orotate phosphoribosyltransferase: XU06_06835.
Step 6: Orotidine 5'-phosphate => UMP. Orotidine 5'-phosphate <=> UMP + CO2 (R00965, EC 4.1.1.23). Catalysed by orotidine-5'-phosphate decarboxylase: XU06_13960.

Thiamine biosynthesis, prokaryotes, AIR (+ DXP/glycine) => TMP/TPP (module M00895, partly present):
Step 1: Sulfur-carrier protein => Adenylyl-[sulfur-carrier protein]. Reaction R07459.
Step 2: Adenylyl-[sulfur-carrier protein] => Thiocarboxy-[sulfur-carrier protein]. Reaction R07461.
Step 3: New starting compound: Glycine => Iminoglycine. Glycine + Oxygen <=> Iminoglycine + Hydrogen peroxide (R07463, EC 1.4.3.19). Catalysed by glycine oxidase: XU06_07255.
Step 4: 1-Deoxy-D-xylulose 5-phosphate + Iminoglycine + Thiocarboxy-[sulfur-carrier protein] => 2-[(2R,5Z)-2-Carboxy-4-methylthiazol-5(2H)-ylidene]ethyl phosphate. 1-Deoxy-D-xylulose 5-phosphate + Iminoglycine + Thiocarboxy-[sulfur-carrier protein] <=> 2-[(2R,5Z)-2-Carboxy-4-methylthiazol-5(2H)-ylidene]ethyl phosphate + Sulfur-carrier protein + 2 H2O (R10247, EC 2.8.1.10). Catalysed by thiazole synthase: thiG (XU06_07265).
Step 5: 2-[(2R,5Z)-2-Carboxy-4-methylthiazol-5(2H)-ylidene]ethyl phosphate => 2-(2-Carboxy-4-methylthiazol-5-yl)ethyl phosphate. Reaction R09977.
Step 6: New starting compound: Aminoimidazole ribotide => 4-Amino-2-methyl-5-(phosphooxymethyl)pyrimidine. Reaction R03472.
Step 7: 4-Amino-2-methyl-5-(phosphooxymethyl)pyrimidine => 4-Amino-5-hydroxymethyl-2-methylpyrimidine diphosphate. ATP + 4-Amino-2-methyl-5-(phosphooxymethyl)pyrimidine <=> ADP + 4-Amino-5-hydroxymethyl-2-methylpyrimidine diphosphate (R04509, EC 2.7.4.7). Catalysed by hydroxymethylpyrimidine/phosphomethylpyrimidine kinase: XU06_07290.
Step 8: 4-Amino-5-hydroxymethyl-2-methylpyrimidine diphosphate + 2-(2-Carboxy-4-methylthiazol-5-yl)ethyl phosphate => Thiamin monophosphate. 4-Amino-5-hydroxymethyl-2-methylpyrimidine diphosphate + 2-(2-Carboxy-4-methylthiazol-5-yl)ethyl phosphate <=> Thiamin monophosphate + Diphosphate + CO2 (R10712, EC 2.5.1.3). Catalysed by thiamine-phosphate pyrophosphorylase: XU06_07250.
Step 9: Thiamin monophosphate => Thiamin diphosphate. ATP + Thiamin monophosphate <=> ADP + Thiamin diphosphate (R00617, EC 2.7.4.16). Catalysed by thiamine-monophosphate kinase: XU06_11565.

Pantothenate biosynthesis, valine/L-aspartate => pantothenate (module M00119, partly present):
Step 1: L-Valine <=> 3-Methyl-2-oxobutanoic acid. L-Valine + 2-Oxoglutarate <=> 3-Methyl-2-oxobutanoic acid + L-Glutamate (R01214, EC 2.6.1.42). Catalysed by branched-chain amino acid aminotransferase: XU06_16790.
Step 2: 3-Methyl-2-oxobutanoic acid => 2-Dehydropantoate. 5,10-Methylenetetrahydrofolate + 3-Methyl-2-oxobutanoic acid + H2O <=> Tetrahydrofolate + 2-Dehydropantoate (R01226, EC 2.1.2.11). Catalysed by 3-methyl-2-oxobutanoate hydroxymethyltransferase: XU06_16980.
Step 3: 2-Dehydropantoate => (R)-Pantoate. Reaction R02472.
Step 4: New starting compound: L-Aspartate => beta-Alanine. L-Aspartate <=> beta-Alanine + CO2 (R00489, EC 4.1.1.11). Catalysed by aspartate 1-decarboxylase: XU06_03300.
Step 5: (R)-Pantoate + beta-Alanine => Pantothenate. ATP + (R)-Pantoate + beta-Alanine <=> AMP + Diphosphate + Pantothenate (R02473, EC 6.3.2.1). Catalysed by pantoate--beta-alanine ligase: XU06_03295.

Molybdenum cofactor biosynthesis, GTP => molybdenum cofactor (module M00880, partly present):
Step 1: GTP => (8S)-3',8-Cyclo-7,8-dihydroguanosine 5'-triphosphate. GTP + S-Adenosyl-L-methionine + Reduced acceptor <=> (8S)-3',8-Cyclo-7,8-dihydroguanosine 5'-triphosphate + 5'-Deoxyadenosine + L-Methionine + Acceptor (R09394, EC 4.1.99.22). Catalysed by GTP 3',8-cyclase: XU06_11170, XU06_29810.
Step 2: (8S)-3',8-Cyclo-7,8-dihydroguanosine 5'-triphosphate => Precursor Z. (8S)-3',8-Cyclo-7,8-dihydroguanosine 5'-triphosphate + H2O <=> Precursor Z + Diphosphate (R11372, EC 4.6.1.17). Catalysed by cyclic pyranopterin monophosphate synthase: XU06_11160.
Step 3: Precursor Z => Molybdopterin. Precursor Z + 2 Thiocarboxy-[sulfur-carrier protein] <=> Molybdopterin + 2 Sulfur-carrier protein (R09395, EC 2.8.1.12). Catalysed by molybdopterin synthase catalytic subunit: XU06_11155, XU06_29815.
Step 4: Molybdopterin => Adenylated molybdopterin. Reaction R09726.
Step 5: Adenylated molybdopterin => Molybdoenzyme molybdenum cofactor. Adenylated molybdopterin + Molybdate <=> Molybdoenzyme molybdenum cofactor + AMP + H2O (R09735, EC 2.10.1.1). Catalysed by molybdopterin molybdotransferase: XU06_10820, XU06_11165, XU06_20765.

C1-unit interconversion, prokaryotes (module M00140, partly present):
Step 1: Tetrahydrofolate => 5,10-Methylenetetrahydrofolate. 5,10-Methylenetetrahydrofolate + Glycine + H2O <=> Tetrahydrofolate + L-Serine (R00945, EC 2.1.2.1). Catalysed by glycine hydroxymethyltransferase: XU06_18350, XU06_20050.
Step 2: 5,10-Methylenetetrahydrofolate <=> 5,10-Methenyltetrahydrofolate. 5,10-Methylenetetrahydrofolate + NADP+ <=> 5,10-Methenyltetrahydrofolate + NADPH (R01220, EC 1.5.1.5). Catalysed by methylenetetrahydrofolate dehydrogenase (NADP+) / methenyltetrahydrofolate cyclohydrolase: XU06_09835, XU06_15625.
Step 3: 5,10-Methenyltetrahydrofolate <=> 10-Formyltetrahydrofolate. 5,10-Methenyltetrahydrofolate + H2O <=> 10-Formyltetrahydrofolate + H+ (R01655, EC 3.5.4.9). Catalysed by methylenetetrahydrofolate dehydrogenase (NADP+) / methenyltetrahydrofolate cyclohydrolase: XU06_09835, XU06_15625.
Step 4: 10-Formyltetrahydrofolate => Tetrahydrofolate. Reaction R00943.

Further reactions:
- Cobalt-sirohydrochlorin => Cobalt-factor III. Cobalt-sirohydrochlorin + S-Adenosyl-L-methionine <=> Cobalt-factor III + S-Adenosyl-L-homocysteine (R05808, EC 2.1.1.151). Catalysed by precorrin-2 C20-methyltransferase / precorrin-3B C17-methyltransferase: XU06_14655.
- Cobalt-precorrin 4 => Cobalt-precorrin 5A. Cobalt-precorrin 4 + S-Adenosyl-L-methionine <=> Cobalt-precorrin 5A + S-Adenosyl-L-homocysteine (R05810, EC 2.1.1.271). Catalysed by precorrin-4/cobalt-precorrin-4 C11-methyltransferase: XU06_14725.
- Cobalt-precorrin 5A => Cobalt-precorrin 5B. Cobalt-precorrin 5A + H2O <=> Cobalt-precorrin 5B + Acetaldehyde (R07772, EC 3.7.1.12). Catalysed by cobalt-precorrin 5A hydrolase: XU06_12170.
- Cobalt-precorrin 6 => Cobalt-dihydro-precorrin 6. Cobalt-precorrin 6 + NADH + H+ <=> Cobalt-dihydro-precorrin 6 + NAD+ (R05812, EC 1.3.1.106). Catalysed by precorrin-6A/cobalt-precorrin-6A reductase: XU06_14720.
- Cobalt-dihydro-precorrin 6 => Cobalt-precorrin 7. Cobalt-dihydro-precorrin 6 + S-Adenosyl-L-methionine <=> Cobalt-precorrin 7 + S-Adenosyl-L-homocysteine + CO2 (R07774, EC 2.1.1.196). Catalysed by precorrin-6B C5,15-methyltransferase / cobalt-precorrin-6B C5,C15-methyltransferase: XU06_14730.
- Cobalt-precorrin 7 => Cobalt-precorrin 8. Cobalt-precorrin 7 + S-Adenosyl-L-methionine <=> Cobalt-precorrin 8 + S-Adenosyl-L-homocysteine (R07775, EC 2.1.1.289). Catalysed by precorrin-6B C5,15-methyltransferase / cobalt-precorrin-6B C5,C15-methyltransferase: XU06_14730.
- Cobalt-precorrin 8 <=> Cobyrinate (R05814, EC 5.4.99.60). Catalysed by precorrin-8X/cobalt-precorrin-8 methylmutase: cobH.
- Cobyrinate => Cob(II)yrinate a,c diamide. Cobyrinate + 2 L-Glutamine + 2 ATP + 2 H2O <=> Cob(II)yrinate a,c diamide + 2 L-Glutamate + 2 ADP + 2 Orthophosphate (R05815, EC 6.3.5.11). Catalysed by cobyrinic acid a,c-diamide synthase: XU06_12165.
- 3-Ketoglutaryl-[acp] methyl ester => 3-Hydroxyglutaryl-[acp] methyl ester. 3-Ketoglutaryl-[acp] methyl ester + NADPH + H+ <=> 3-Hydroxyglutaryl-[acp] methyl ester + NADP+ (R10116, EC 1.1.1.100). Catalysed by 3-oxoacyl-[acyl-carrier protein] reductase: XU06_04190, fabG (XU06_05320), fabG (XU06_17345), XU06_22660, XU06_23355, XU06_23645, XU06_23725, XU06_23735, XU06_23905, XU06_24440, XU06_25070, XU06_25215, XU06_26240, XU06_26415, XU06_27990, XU06_29545, XU06_29720, XU06_30295.
- 3-Ketopimeloyl-[acp] methyl ester => 3-Hydroxypimeloyl-[acp] methyl ester. 3-Ketopimeloyl-[acp] methyl ester + NADPH + H+ <=> 3-Hydroxypimeloyl-[acp] methyl ester + NADP+ (R10120, EC 1.1.1.100). Catalysed by 3-oxoacyl-[acyl-carrier protein] reductase: XU06_04190, fabG, XU06_22660, XU06_23355, XU06_23645, XU06_23725, XU06_23735, XU06_23905, XU06_24440, XU06_25070, XU06_25215, XU06_26240, XU06_26415, XU06_27990, XU06_29545, XU06_29720, XU06_30295.
- 2-Methoxy-6-all-trans-polyprenyl-1,4-benzoquinol => 5-Methoxy-2-methyl-3-(all-trans-polyprenyl)benzene-1,4-diol. S-Adenosyl-L-methionine + 2-Methoxy-6-all-trans-polyprenyl-1,4-benzoquinol <=> S-Adenosyl-L-homocysteine + 5-Methoxy-2-methyl-3-(all-trans-polyprenyl)benzene-1,4-diol (R09737, EC 2.1.1.201). Catalysed by demethylmenaquinone methyltransferase / 2-methoxy-6-polyprenyl-1,4-benzoquinol methylase: XU06_08395.
- D-Fructose 6-phosphate => D-Mannose 6-phosphate. D-Mannose 6-phosphate <=> D-Fructose 6-phosphate (R00772, EC 5.3.1.8). Catalysed by mannose-6-phosphate isomerase: XU06_10540.
- D-Mannose 1-phosphate => GDP-mannose. GTP + D-Mannose 1-phosphate <=> Diphosphate + GDP-mannose (R00885, EC 2.7.7.13). Catalysed by mannose-1-phosphate guanylyltransferase: XU06_10490.
- D-Glucose 1-phosphate => UDP-glucose. UTP + D-Glucose 1-phosphate <=> Diphosphate + UDP-glucose (R00289, EC 2.7.7.9). Catalysed by UTP--glucose-1-phosphate uridylyltransferase: XU06_06365, XU06_20770.
- UDP-glucose => UDP-glucuronate. UDP-glucose + H2O + 2 NAD+ <=> UDP-glucuronate + 2 NADH + 2 H+ (R00286, EC 1.1.1.22). Catalysed by UDPglucose 6-dehydrogenase: XU06_06435, XU06_06490, XU06_06505.
- L-Gulonate => L-Gulono-1,4-lactone. L-Gulono-1,4-lactone + H2O <=> L-Gulonate (R02933, EC 3.1.1.17). Catalysed by gluconolactonase: XU06_29050.
- 2-Oxo-3-hydroxy-4-phosphobutanoate <=> O-Phospho-4-hydroxy-L-threonine. O-Phospho-4-hydroxy-L-threonine + 2-Oxoglutarate <=> 2-Oxo-3-hydroxy-4-phosphobutanoate + L-Glutamate (R05085, EC 2.6.1.52). Catalysed by phosphoserine aminotransferase: XU06_21900.
- Pyridoxine phosphate => Pyridoxal phosphate. Pyridoxine phosphate + Oxygen <=> Hydrogen peroxide + Pyridoxal phosphate (R00278, EC 1.4.3.5). Catalysed by pyridoxamine 5'-phosphate oxidase: XU06_20470, XU06_21890.
- Thiamin monophosphate => Thiamine. Thiamin monophosphate + H2O <=> Thiamine + Orthophosphate (R02135, EC 3.1.3.1). Catalysed by alkaline phosphatase: XU06_09730.
- (2S)-2-Phospholactate => (2S)-Lactyl-2-diphospho-5'-guanosine. (2S)-2-Phospholactate + GTP <=> (2S)-Lactyl-2-diphospho-5'-guanosine + Diphosphate (R09397, EC 2.7.7.68). Catalysed by 2-phospho-L-lactate/phosphoenolpyruvate guanylyltransferase: XU06_11540.
- (2S)-Lactyl-2-diphospho-5'-guanosine + 7,8-Didemethyl-8-hydroxy-5-deazariboflavin => Coenzyme F420-0. 7,8-Didemethyl-8-hydroxy-5-deazariboflavin + (2S)-Lactyl-2-diphospho-5'-guanosine <=> Coenzyme F420-0 + GMP (R09398, EC 2.7.8.28). Catalysed by LPPG:FO 2-phospho-L-lactate transferase: XU06_10510.
- (2R)-O-Phospho-3-sulfolactate => (2R)-3-Sulfolactate. (2R)-O-Phospho-3-sulfolactate + H2O <=> (2R)-3-Sulfolactate + Orthophosphate (R05789, EC 3.1.3.71). Catalysed by 2-phosphosulfolactate phosphatase: XU06_27275.
- 3-Aminopropanal => beta-Alanine. 3-Aminopropanal + NAD+ + H2O <=> beta-Alanine + NADH + H+ (R00904, EC 1.2.1.3). Catalysed by aldehyde dehydrogenase (NAD+): XU06_02720, XU06_05240, XU06_15820, XU06_23795, XU06_29510.
- 8-Amino-7-(carboxyamino)nonanoate => Dethiobiotin. 8-Amino-7-(carboxyamino)nonanoate + ATP <=> Dethiobiotin + ADP + Orthophosphate (R12934, EC 6.3.3.3). Catalysed by dethiobiotin synthetase: XU06_16245.
- L-Glutamate => gamma-L-Glutamyl-L-cysteine. ATP + L-Glutamate + L-Cysteine <=> ADP + Orthophosphate + gamma-L-Glutamyl-L-cysteine (R00894, EC 6.3.2.2). Catalysed by glutamate---cysteine ligase: XU06_20415.
- D-Ribose 5-phosphate + D-Glyceraldehyde 3-phosphate + L-Glutamine => Pyridoxal phosphate. D-Ribose 5-phosphate + D-Glyceraldehyde 3-phosphate + L-Glutamine <=> Pyridoxal phosphate + L-Glutamate + 3 H2O + Orthophosphate (R10089, EC 4.3.3.6). Catalysed by pyridoxal 5'-phosphate synthase pdxS subunit: XU06_13480; pyridoxal 5'-phosphate synthase pdxT subunit: XU06_13510.
- Chorismate => 4-Amino-4-deoxychorismate. Chorismate + L-Glutamine <=> 4-Amino-4-deoxychorismate + L-Glutamate (R01716, EC 2.6.1.85). Catalysed by para-aminobenzoate synthetase component II: XU06_00155; para-aminobenzoate synthetase: XU06_09110.
- 4-Amino-4-deoxychorismate => 4-Aminobenzoate. 4-Amino-4-deoxychorismate <=> 4-Aminobenzoate + Pyruvate (R05553, EC 4.1.3.38). Catalysed by 4-amino-4-deoxychorismate lyase: XU06_23250.
- 2,3-Dimethyl-5-phytylquinol <=> gamma-Tocopherol (R07502, EC 5.5.1.24). Catalysed by tocopherol cyclase: XU06_07935.
- 2-Methyl-6-phytylquinol <=> delta-Tocopherol (R07503, EC 5.5.1.24). Catalysed by tocopherol cyclase: XU06_07935.
- Phylloquinone => Phylloquinol. Phylloquinone + NADH + H+ <=> Phylloquinol + NAD+ (R03816, EC 1.6.5.2). Catalysed by NAD(P)H dehydrogenase (quinone): XU06_09670; NAD(P)H dehydrogenase (quinone): XU06_07565, XU06_21075, XU06_27485, XU06_28590.
- Heme => Heme O. Heme + H2O + trans,trans-Farnesyl diphosphate <=> Heme O + Diphosphate (R07411, EC 2.5.1.141). Catalysed by heme o synthase: XU06_14165.
- Heme O => Heme A. Heme O + H2O + 2 Acceptor <=> Heme A + 2 Reduced acceptor (R07412, EC 1.17.99.9). Catalysed by heme a synthase: XU06_14180.
- GTP => 7,8-Dihydroneopterin 3'-triphosphate. GTP + H2O <=> 7,8-Dihydroneopterin 3'-triphosphate + Formate (R00424, EC 3.5.4.16). Catalysed by GTP cyclohydrolase IA: XU06_03260.
- 4-Methyl-5-(2-phosphooxyethyl)thiazole + 4-Amino-5-hydroxymethyl-2-methylpyrimidine diphosphate => Thiamin monophosphate. 4-Amino-5-hydroxymethyl-2-methylpyrimidine diphosphate + 4-Methyl-5-(2-phosphooxyethyl)thiazole <=> Diphosphate + Thiamin monophosphate (R03223, EC 2.5.1.3). Catalysed by thiamine-phosphate pyrophosphorylase: XU06_07250.
- Menaquinone => Menaquinol. Menaquinone + H+ + NADH <=> Menaquinol + NAD+ (R02964, EC 1.6.5.2). Catalysed by NAD(P)H dehydrogenase (quinone): XU06_09670; NAD(P)H dehydrogenase (quinone): XU06_07565, XU06_21075, XU06_27485, XU06_28590.
- NAD+ => NADP+. ATP + NAD+ <=> ADP + NADP+ (R00104, EC 2.7.1.23). Catalysed by NAD+ kinase: ppnK (XU06_15275).
- Dihydrofolate <=> Folate. Dihydrofolate + NAD+ <=> Folate + NADH + H+ (R02235, EC 1.5.1.3). Catalysed by dihydrofolate reductase: XU06_21130.
- Folate => Tetrahydrofolate. Tetrahydrofolate + 2 NAD+ <=> Folate + 2 NADH + 2 H+ (R00937, EC 1.5.1.3). Catalysed by dihydrofolate reductase: XU06_21130.
- Tetrahydrofolate <=> THF-L-glutamate. ATP + Tetrahydrofolate + L-Glutamate <=> ADP + Orthophosphate + THF-L-glutamate (R00942, EC 6.3.2.17). Catalysed by dihydrofolate synthase / folylpolyglutamate synthase: XU06_17745.
- Folate => Tetrahydrofolate. Tetrahydrofolate + 2 NADP+ <=> Folate + 2 NADPH + 2 H+ (R00940, EC 1.5.1.3). Catalysed by dihydrofolate reductase: XU06_21130.
- Dihydrofolate <=> Folate. Dihydrofolate + NADP+ <=> Folate + NADPH + H+ (R02236, EC 1.5.1.3). Catalysed by dihydrofolate reductase: XU06_21130.
- Thiamine => 5-(2-Hydroxyethyl)-4-methylthiazole + 4-Amino-5-hydroxymethyl-2-methylpyrimidine. Thiamine + H2O <=> 4-Amino-5-hydroxymethyl-2-methylpyrimidine + 5-(2-Hydroxyethyl)-4-methylthiazole + H+ (R02133, EC 3.5.99.2). Catalysed by thiaminase (transcriptional activator TenA): XU06_18760, XU06_25375.
- 4-Amino-5-hydroxymethyl-2-methylpyrimidine => 4-Amino-2-methyl-5-(phosphooxymethyl)pyrimidine. ATP + 4-Amino-5-hydroxymethyl-2-methylpyrimidine <=> ADP + 4-Amino-2-methyl-5-(phosphooxymethyl)pyrimidine (R03471, EC 2.7.1.49). Catalysed by hydroxymethylpyrimidine/phosphomethylpyrimidine kinase: XU06_07290.
- 5-(2-Hydroxyethyl)-4-methylthiazole => 4-Methyl-5-(2-phosphooxyethyl)thiazole. ATP + 5-(2-Hydroxyethyl)-4-methylthiazole <=> ADP + 4-Methyl-5-(2-phosphooxyethyl)thiazole (R04448, EC 2.7.1.50). Catalysed by hydroxyethylthiazole kinase: XU06_16925.
- Enzyme N6-(dihydrolipoyl)lysine <=> Enzyme N6-(lipoyl)lysine. Enzyme N6-(dihydrolipoyl)lysine + NAD+ <=> Enzyme N6-(lipoyl)lysine + NADH + H+ (R07618, EC 1.8.1.4). Catalysed by dihydrolipoyl dehydrogenase: XU06_07550, XU06_21785, XU06_29005, XU06_29385.
- Pyridoxal <=> Pyridoxal phosphate. ATP + Pyridoxal <=> ADP + Pyridoxal phosphate (R00174, EC 2.7.1.35). Catalysed by pyridoxine kinase: XU06_15120.
- L-Methionine => S-Adenosyl-L-methionine. Orthophosphate + Diphosphate + S-Adenosyl-L-methionine <=> ATP + L-Methionine + H2O (R00177, EC 2.5.1.6). Catalysed by S-adenosylmethionine synthetase: XU06_13990.
- Nicotinamide => Nicotinate. Nicotinamide + H2O <=> Nicotinate + Ammonia (R01268, EC 3.5.1.19). Catalysed by nicotinamidase/pyrazinamidase: XU06_18200.
- Nicotinate => Nicotinate D-ribonucleotide. Nicotinate D-ribonucleotide + Diphosphate + ADP + Orthophosphate <=> Nicotinate + 5-Phospho-alpha-D-ribose 1-diphosphate + ATP + H2O + H+ (R01724, EC 6.3.4.21). Catalysed by nicotinate phosphoribosyltransferase: XU06_18195.
- Cob(I)alamin => Cobamide coenzyme. ATP + Cob(I)alamin <=> Triphosphate + Cobamide coenzyme (R01492, EC 2.5.1.17). Catalysed by cob(I)alamin adenosyltransferase: XU06_18290; cob(I)alamin adenosyltransferase: XU06_12160.
- Pyridoxine <=> Pyridoxine phosphate. ATP + Pyridoxine <=> ADP + Pyridoxine phosphate (R01909, EC 2.7.1.35). Catalysed by pyridoxine kinase: XU06_15120.
- 3-(4-Hydroxyphenyl)pyruvate => Homogentisate. 3-(4-Hydroxyphenyl)pyruvate + Oxygen <=> Homogentisate + CO2 (R02521, EC 1.13.11.27). Catalysed by 4-hydroxyphenylpyruvate dioxygenase: XU06_24400.
- L-Cysteine => [Enzyme]-S-sulfanylcysteine. [Enzyme]-cysteine + L-Cysteine <=> [Enzyme]-S-sulfanylcysteine + L-Alanine (R07460, EC 2.8.1.7). Catalysed by cysteine desulfurase: XU06_11350.
- Reduced FMN => Dimethylbenzimidazole. Reduced FMN + Oxygen <=> Dimethylbenzimidazole + D-Erythrose 4-phosphate + H2O (R09083, EC 1.13.11.79). Catalysed by 5,6-dimethylbenzimidazole synthase: XU06_11145.
- Octanoic acid => [Lipoyl-carrier protein E2]-N6-octanoyl-L-lysine. ATP + Octanoic acid + Lipoyl-carrier protein E2 <=> [Lipoyl-carrier protein E2]-N6-octanoyl-L-lysine + AMP + Diphosphate (R12429, EC 6.3.1.20). Catalysed by lipoate---protein ligase: XU06_12525.
- 7,8-Dihydrobiopterin => Tetrahydrobiopterin. Tetrahydrobiopterin + NADP+ <=> 7,8-Dihydrobiopterin + NADPH + H+ (R11765, EC 1.5.1.3). Catalysed by dihydrofolate reductase: XU06_21130.
- THF-polyglutamate <=> THF-polyglutamate. ATP + THF-polyglutamate(n) + L-Glutamate <=> ADP + Orthophosphate + THF-polyglutamate(n+1) (R04241, EC 6.3.2.17). Catalysed by dihydrofolate synthase / folylpolyglutamate synthase: XU06_17745.

Modules complete in this genome:
- Tetrahydrofolate biosynthesis, GTP => THF (M00126)
- Adenine ribonucleotide biosynthesis, IMP => ADP,ATP (M00049)
- Pyrimidine ribonucleotide biosynthesis, UMP => UDP/UTP,CDP/CTP (M00052)
- NAD biosynthesis, aspartate => quinolinate => NAD (M00115)
- Coenzyme A biosynthesis, pantothenate => CoA (M00120)
- Cobalamin biosynthesis, cobyrinate a,c-diamide => cobalamin (M00122)
- Biotin biosynthesis, pimeloyl-ACP/CoA => biotin (M00123)
- Siroheme biosynthesis, glutamyl-tRNA => siroheme (M00846)
- Lipoic acid biosynthesis, plants and bacteria, octanoyl-ACP => dihydrolipoyl-E2/H (M00881)
- Heme biosynthesis, bacteria, glutamyl-tRNA => coproporphyrin III => heme (M00926)
- Pyridoxal phosphate biosynthesis, R5P + glyceraldehyde-3P + glutamine => pyridoxal-P (M00916)
